Reactions with no subsystem in Bifidobacterium animalis lactis CNCM I 2494
Subsystem of AGORA2 Bifidobacterium animalis lactis CNCM I 2494, a genome-scale metabolic model of Bifidobacterium animalis lactis CNCM I 2494, version 2.01. It holds 5 reactions and 10 genes.

1. ATP synthase (four protons for one ATP) (ATPS4), EC 3.6.3.14
   ADP [cytosol] + 4 H+ [extracellular space] + phosphate [cytosol] -> ATP [cytosol] + H2O [cytosol] + 3 H+ [cytosol]
   Genes: 1042403.6.peg.1444 and 1042403.6.peg.1442 and 1042403.6.peg.1443 and 1042403.6.peg.1439 and 1042403.6.peg.1440 and 1042403.6.peg.1441 and 1042403.6.peg.1445 and 1042403.6.peg.1438
   MetaNetX MNXR81785

2. cytochrome-c oxidase (2 protons) (CYO1b), EC 1.9.3.1
   2 Ferrocytochrome C + 2 H+ + 0.5 O2 -> 2 Ferricytochrome c + H2O  (cytosol)
   Genes: 1042403.6.peg.667
   MetaNetX MNXR68605

3. cytochrome-c oxidase (H+/e- = 2) (CYOO3), EC 1.9.3.1
   2 Ferrocytochrome C [cytosol] + 6 H+ [cytosol] + 0.5 O2 [cytosol] -> 2 Ferricytochrome c [cytosol] + H2O [cytosol] + 4 H+ [extracellular space]
   Genes: 1042403.6.peg.667
   MetaNetX MNXR80471

4. ferredoxin oxidoreductase (FRDOr), EC 1.18.1.2
   Reduced ferredoxin + NADP+ <-> Oxidized ferredoxin + H+ + NADPH  (cytosol)
   Genes: 1042403.6.peg.98
   MetaNetX MNXR2293

5. biomass345
   0.0030965 10-Formyltetrahydrofolate + 0.0030965 2-Demethylmenaquinone 8 + 0.0030965 5-Methyltetrahydrofolate + 0.0030965 acyl carrier protein + 0.025011 Peptidoglycan polymer (n subunits) + 0.0030965 Adenosylcobalamin + 0.42793 L-alanine + 0.0030965 S-Adenosyl-L-methionine + 0.2467 L-arginine + 0.20083 L-asparagine + 0.20083 L-aspartate + 40.1102 ATP + 0.0030965 calcium(2+) + 0.0030965 Chloride + 0.010648 cardiolipin (tetraoctadecanoyl, n-C18:0) + 0.010648 cardiolipin (14-methyl-hexadecanoyl, anteiso-C17) + 0.010648 cardiolipin (15-methyl-hexadecanoyl, iso-C17) + 0.0030965 CoA + 0.0030965 Co2+ + 0.084104 CTP + 0.0030965 Cu2+ + 0.076146 L-cysteine + 0.016021 dATP + 0.016021 dCTP + 0.016021 dGTP + DNA replication + 0.016021 dTTP + 0.0030965 FAD + 0.0030965 Fe2+ + 0.0030965 Fe3+ + 0.21909 L-glutamine + 0.21909 L-glutamate + 0.50987 Glycine + 0.001806 glycerol teichoic acid (n=45), linked, unsubstituted + 0.001806 glycerol teichoic acid (n=45), linked, D-ala substituted + 0.001806 glycerol teichoic acid (n=45), linked, glucose substituted + 0.0030965 Reduced glutathione + 0.13541 GTP + 35.5403 H2O + 0.079264 L-histidine + 0.2418 L-isoleucine + 0.0030965 potassium + 0.37539 L-leucine + 0.28544 L-lysine + 0.1278 L-methionine + 0.0030965 magnesium + 0.0030965 Mn2+ + 0.0030965 Menaquinone 8 + 0.0030965 NAD+ + 0.0030965 NADP+ + 0.010648 phosphatidylethanolamine (dioctadecanoyl, n-C18:0) + 0.010648 Phosphatidylethanolamine (14-methyl-hexadecanoyl, anteiso-C17) + 0.010648 Phosphatidylethanolamine (15-methyl-hexadecanoyl, iso-C17) + 0.010648 Phosphatidylglycerol (dioctadecanoyl, n-C18:0) + 0.010648 Phosphatidylglycerol (14-methyl-hexadecanoyl, anteiso-C17) + 0.010648 Phosphatidylglycerol (15-methyl-hexadecanoyl, iso-C17) + 0.15452 L-phenylalanine + 0.0030965 Protoheme + 0.18435 L-proline + Protein biosynthesis + 0.0030965 Putrescine + 0.0030965 Pyridoxal 5-phosphate + 0.0030965 Ubiquinone-8 + 0.0030965 Riboflavin + RNA transcription + 0.17946 L-serine + 0.0030965 Siroheme + 0.0030965 sulfate + 0.0030965 Spermidine + 0.001885 minor teichoic acid (acetylgalactosamine glucose phosphate, n=30) + 0.0030965 5,6,7,8-Tetrahydrofolate + 0.0030965 Thiamine diphosphate + 0.21107 L-threonine + 0.047202 L-tryptophan + 0.12068 L-tyrosine + 0.025011 Undecaprenyl diphosphate + 0.001806 UDP-D-glucuronate + 0.090832 UTP + 0.35223 L-valine + 0.0030965 Zinc -> 0.025011 Peptidoglycan polymer (n-1 subunits) + 40 ADP + 0.0030965 apoprotein + Produced biomass + 0.0030965 Cobinamide + 0.0030965 5,6-Dimethylbenzimidazole + 40 H+ + 39.9969 phosphate + 0.4846 Diphosphate  (cytosol)